One subsystem of Armatimonadota (hariszaf/metabolic_toy_model), a genome-scale metabolic model of an organism or community that the file does not name: 14 reactions and 10 genes.
The model file names no subsystems; reactions are grouped by the subsystem or pathway that their identifiers have in BiGG, VMH, KEGG or MetaCyc, so a group may be only a fragment of its pathway.

1. ATP:2-amino-4-hydroxy-6-hydroxymethyl-7,8-dihydropteridine 6'-pyrophosphotransferase, EC 2.7.6.3
   ATP + 6-hydroxymethyl dihydropterin => AMP + H+ + 2-Amino-4-hydroxy-6-hydroxymethyl-7-8-dihydropteridinediphosphate  (cytosol)
   Genes: ENSB:42wxitj8e3xrXai

2. 2-amino-4-hydroxy-6-hydroxymethyl-7,8-dihydropteridine-diphosphate:4-aminobenzoate 2-amino-4-hydroxydihydropteridine-6-methenyltransferase, EC 2.5.1.15
   ABEE + 2-Amino-4-hydroxy-6-hydroxymethyl-7-8-dihydropteridinediphosphate => PPi + H+ + Dihydropteroate  (cytosol)
   Genes: ENSB:KDmN-rNIy6Rp9iD or ENSB:42wxitj8e3xrXai

3. 2-amino-4-hydroxy-6-hydroxymethyl-7,8-dihydropteridine:4-aminobenzoate 2-amino-4-hydroxydihydropteridine-6-methenyltransferase, EC 2.5.1.15
   ABEE + 6-hydroxymethyl dihydropterin <=> H2O + Dihydropteroate  (cytosol)
   Genes: ENSB:KDmN-rNIy6Rp9iD or ENSB:42wxitj8e3xrXai

4. 7,8-dihydropteroate:L-glutamate ligase (ADP-forming), EC 6.3.2.12, 6.3.2.17
   ATP + L-Glutamate + Dihydropteroate => ADP + Phosphate + H+ + Dihydrofolate  (cytosol)
   Genes: ENSB:AB9zND4eiiHlEgb and ENSB:AB9zND4eiiHlEgb

5. chorismate:L-glutamine aminotransferase, EC 2.6.1.85
   L-Glutamine + Chorismate <=> L-Glutamate + ADC  (cytosol)
   Genes: ENSB:NM2ZEySsVudyezr

6. Tetrahydrofolate:L-glutamate gamma-ligase (ADP-forming), EC 6.3.2.17
   ATP + L-Glutamate + Tetrahydrofolate => ADP + Phosphate + H+ + THF-L-glutamate  (cytosol)
   Genes: ENSB:AB9zND4eiiHlEgb

7. 4-amino-4-deoxychorismate pyruvate-lyase, EC 4.1.3.38
   ADC => Pyruvate + H+ + ABEE  (cytosol)
   Genes: ENSB:NM2ZEySsVudyezr

8. GTP 8,9-hydrolase, EC 3.5.4.16
   H2O + GTP => Formamidopyrimidine nucleoside triphosphate  (cytosol)
   Genes: ENSB:cnrKWs0rlNcZRP7

9. formamidopyrimidine nucleoside triphosphate amidohydrolase, EC 3.5.4.16
   H2O + Formamidopyrimidine nucleoside triphosphate <=> Formate + H+ + 2,5-Diaminopyrimidine nucleoside triphosphate  (cytosol)
   Genes: ENSB:cnrKWs0rlNcZRP7

10. 2,5-Diaminopyrimidine nucleoside triphosphate mutase, EC 3.5.4.16
   2,5-Diaminopyrimidine nucleoside triphosphate <=> 2,5-Diamino-6-(5'-triphosphoryl-3',4'-trihydroxy-2'-oxopentyl)- amino-4-oxopyrimidine  (cytosol)
   Genes: ENSB:cnrKWs0rlNcZRP7

11. 2-Amino-4-hydroxy-6-(erythro-1,2,3-trihydroxypropyl) dihydropteridine triphosphate hydrolase, EC 3.5.4.16
   2,5-Diamino-6-(5'-triphosphoryl-3',4'-trihydroxy-2'-oxopentyl)- amino-4-oxopyrimidine => H2O + 7,8-Dihydroneopterin 3'-triphosphate  (cytosol)
   Genes: ENSB:wJxyycAC7g3OFef or ENSB:cnrKWs0rlNcZRP7

12. 2-amino-4-hydroxy-6-(erythro-1,2,3-trihydroxypropyl) dihydropteridine triphosphate lyase, EC 4.2.3.12
   7,8-Dihydroneopterin 3'-triphosphate <=> Triphosphate + 6-Pyruvoyltetrahydropterin  (cytosol)
   Genes: ENSB:w1AXIIxuWEBsoCY

13. 2-Amino-4-hydroxy-6-(erythro-1,2,3-trihydroxypropyl) dihydropteridine triphosphate phosphohydrolase (alkaline optimum), EC 3.1.3.1
   3 H2O + 7,8-Dihydroneopterin 3'-triphosphate => 3 Phosphate + 3 H+ + Dihydroneopterin  (cytosol)
   Genes: ENSB:gES8wje68wvk2l_ or ENSB:yLzYrYsCLZERpc_

14. 7-aminomethyl-7-carbaguanine:NADP+ oxidoreductase, EC 1.7.1.13
   2 NADP + Base Q <=> 2 NADPH + 3 H+ + 7-Cyano-7-deazaguanine  (cytosol)
   Genes: ENSB:qjRN4JrVi2lIo0p

Subsystem: Folate biosynthesis